ER (cumbof/muODE): L-alanine biosynthesis I
Organism: an organism or community that the file does not name
3 reactions and 1 gene.

reaction | equation | compartment | EC | gene rule | PMID
L-Leucine:2-oxoglutarate aminotransferase | 2-Oxoglutarate + L-Leucine <-> L-Glutamate + 4MOP | cytosol | 2.6.1.42 | CP001107_1_2104 | -
L-Valine:2-oxoglutarate aminotransferase | 2-Oxoglutarate + L-Valine <-> L-Glutamate + 3-Methyl-2-oxobutanoate | cytosol | 2.6.1.42 | CP001107_1_2104 | -
L-Isoleucine:2-oxoglutarate aminotransferase | 2-Oxoglutarate + L-Isoleucine <-> L-Glutamate + 3MOP | cytosol | 2.6.1.42 | CP001107_1_2104 | -